# Biosynthesis of secondary metabolites - Acinetobacter seifertii (part 3 of 3)
KEGG pathway asei01110
Organism: Acinetobacter seifertii (Prokaryotes > Bacteria > other Gammaproteobacteria > Acinetobacter)
Derived from the reference map by orthology, which does not show that the pathway is active here.

## Further reactions
  Phosphatidylcholine <=> (9Z,12Z,15Z)-Octadecatrienoic acid. Phosphatidylcholine + H2O <=> 2-Acyl-sn-glycero-3-phosphocholine + (9Z,12Z,15Z)-Octadecatrienoic acid (R07860, EC 3.1.1.32). Catalysed by phospholipase A1/A2: I8T81_08150.
  Phosphatidylethanolamine <=> 1,2-Diacyl-sn-glycerol. Phosphatidylethanolamine + H2O <=> 1,2-Diacyl-sn-glycerol + Ethanolamine phosphate (R02052, EC 3.1.4.3). Catalysed by phospholipase C: I8T81_07530, I8T81_18540.
  ADP <=> ATP. ATP + NDP <=> ADP + Nucleoside triphosphate (R00331, EC 2.7.4.6). Catalysed by nucleoside-diphosphate kinase: ndk (I8T81_16235).
  L-Glutamate 5-semialdehyde <=> L-Glutamyl 5-phosphate. L-Glutamate 5-semialdehyde + Orthophosphate + NADP+ <=> L-Glutamyl 5-phosphate + NADPH + H+ (R03313, EC 1.2.1.41). Catalysed by glutamate-5-semialdehyde dehydrogenase: I8T81_16275.
  N-Acetyl-L-glutamate 5-semialdehyde <=> N-Acetyl-L-glutamate 5-phosphate. N-Acetyl-L-glutamate 5-semialdehyde + Orthophosphate + NADP+ <=> N-Acetyl-L-glutamate 5-phosphate + NADPH + H+ (R03443, EC 1.2.1.38). Catalysed by N-acetyl-gamma-glutamyl-phosphate reductase: I8T81_08185.
  N-Methylputrescine <=> 1-Methylpyrrolinium. N-Methylputrescine + Oxygen + H+ <=> 1-Methylpyrrolinium + Hydrogen peroxide + Ammonia (R04027, EC 1.4.3.21). Catalysed by primary-amine oxidase: tynA.
  sn-Glycerol 3-phosphate <=> Glycerone phosphate. sn-Glycerol 3-phosphate + NAD+ <=> Glycerone phosphate + NADH + H+ (R00842, EC 1.1.1.94). Catalysed by glycerol-3-phosphate dehydrogenase (NAD(P)+): I8T81_06280.
  sn-Glycerol 3-phosphate <=> Glycerone phosphate. sn-Glycerol 3-phosphate + NADP+ <=> Glycerone phosphate + NADPH + H+ (R00844, EC 1.1.1.94). Catalysed by glycerol-3-phosphate dehydrogenase (NAD(P)+): I8T81_06280.
  sn-Glycerol 3-phosphate <=> Glycerone phosphate. sn-Glycerol 3-phosphate + FAD <=> Glycerone phosphate + FADH2 (R00848, EC 1.1.5.3). Catalysed by glycerol-3-phosphate dehydrogenase: glpD (I8T81_04225).
  sn-Glycerol 3-phosphate <=> 1-Acyl-sn-glycerol 3-phosphate. sn-Glycerol 3-phosphate + Acyl-CoA <=> 1-Acyl-sn-glycerol 3-phosphate + CoA (R00851, EC 2.3.1.15). Catalysed by glycerol-3-phosphate O-acyltransferase: plsB (I8T81_02185).
  D-Ribulose 5-phosphate <=> D-Xylulose 5-phosphate (R01529, EC 5.1.3.1). Catalysed by ribulose-phosphate 3-epimerase: rpe (I8T81_15580).
  2-Polyprenyl-6-methoxyphenol <=> 2-Polyprenyl-6-methoxy-1,4-benzoquinone. 2-Polyprenyl-6-methoxyphenol + Oxygen <=> 2-Polyprenyl-6-methoxy-1,4-benzoquinone + H2O (R08773, EC 1.14.13.-). Catalysed by 2-octaprenyl-6-methoxyphenol hydroxylase: ubiH.
  2-Polyprenyl-6-methoxy-1,4-benzoquinone <=> 2-Polyprenyl-3-methyl-6-methoxy-1,4-benzoquinone. 2-Polyprenyl-6-methoxy-1,4-benzoquinone + S-Adenosyl-L-methionine <=> 2-Polyprenyl-3-methyl-6-methoxy-1,4-benzoquinone + S-Adenosyl-L-homocysteine (R08774). Catalysed by demethylmenaquinone methyltransferase / 2-methoxy-6-polyprenyl-1,4-benzoquinol methylase: ubiE.
  2-Polyprenyl-3-methyl-6-methoxy-1,4-benzoquinone <=> 2-Polyprenyl-3-methyl-5-hydroxy-6-methoxy-1,4-benzoquinone. 2-Polyprenyl-3-methyl-6-methoxy-1,4-benzoquinone + Reduced acceptor + Oxygen <=> 2-Polyprenyl-3-methyl-5-hydroxy-6-methoxy-1,4-benzoquinone + Acceptor + H2O (R08775, EC 1.14.13.-). Catalysed by 3-demethoxyubiquinol 3-hydroxylase: coq7.
  D-Fructose 1,6-bisphosphate <=> Glycerone phosphate + D-Glyceraldehyde 3-phosphate (R01068, EC 4.1.2.13). Catalysed by fructose-bisphosphate aldolase, class II: I8T81_10810.
  D-Glyceraldehyde 3-phosphate <=> Glycerone phosphate (R01015, EC 5.3.1.1). Catalysed by triosephosphate isomerase (TIM): I8T81_17105.
  D-Glyceraldehyde 3-phosphate <=> 3-Phospho-D-glyceroyl phosphate. D-Glyceraldehyde 3-phosphate + Orthophosphate + NAD+ <=> 3-Phospho-D-glyceroyl phosphate + NADH + H+ (R01061, EC 1.2.1.12). Catalysed by glyceraldehyde 3-phosphate dehydrogenase (phosphorylating): I8T81_05065, I8T81_13215.
  D-Glyceraldehyde 3-phosphate + D-Fructose 6-phosphate <=> D-Erythrose 4-phosphate + D-Xylulose 5-phosphate. D-Fructose 6-phosphate + D-Glyceraldehyde 3-phosphate <=> D-Erythrose 4-phosphate + D-Xylulose 5-phosphate (R01067, EC 2.2.1.1). Catalysed by transketolase: tkt (I8T81_10945).
  D-Glyceraldehyde 3-phosphate + Sedoheptulose 7-phosphate <=> D-Xylulose 5-phosphate + D-Ribose 5-phosphate. Sedoheptulose 7-phosphate + D-Glyceraldehyde 3-phosphate <=> D-Ribose 5-phosphate + D-Xylulose 5-phosphate (R01641, EC 2.2.1.1). Catalysed by transketolase: tkt.
  D-Ribose 5-phosphate <=> 5-Phospho-alpha-D-ribose 1-diphosphate. ATP + D-Ribose 5-phosphate <=> AMP + 5-Phospho-alpha-D-ribose 1-diphosphate (R01049, EC 2.7.6.1). Catalysed by ribose-phosphate pyrophosphokinase: I8T81_09080, I8T81_14875.
  D-Ribose 5-phosphate <=> D-Ribulose 5-phosphate (R01056, EC 5.3.1.6). Catalysed by ribose 5-phosphate isomerase A: rpiA (I8T81_08170).
  D-Glyceraldehyde 3-phosphate + Sedoheptulose 7-phosphate <=> D-Erythrose 4-phosphate + D-Fructose 6-phosphate. Sedoheptulose 7-phosphate + D-Glyceraldehyde 3-phosphate <=> D-Erythrose 4-phosphate + D-Fructose 6-phosphate (R08575, EC 2.2.1.2). Catalysed by transaldolase: tal (I8T81_07470).
  D-Fructose 6-phosphate <=> D-Fructose 1,6-bisphosphate. D-Fructose 1,6-bisphosphate + H2O <=> D-Fructose 6-phosphate + Orthophosphate (R00762, EC 3.1.3.11). Catalysed by fructose-1,6-bisphosphatase I: I8T81_04735.
  L-2-Aminoadipate <=> 2-Oxoadipate. L-2-Aminoadipate + 2-Oxoglutarate <=> 2-Oxoadipate + L-Glutamate (R01939, EC 2.6.1.39). Catalysed by 2-aminoadipate transaminase: I8T81_08555.
  2-Oxoadipate <=> Glutaryl-CoA. 2-Oxoadipate + CoA + NAD+ <=> Glutaryl-CoA + CO2 + NADH + H+ (R01933, EC 1.2.1.-). Catalysed by dihydrolipoyl dehydrogenase: I8T81_02800, lpdA; 2-oxoglutarate dehydrogenase E2 component (dihydrolipoamide succinyltransferase): odhB.
  Glutaryl-CoA <=> Crotonoyl-CoA. Glutaryl-CoA + Electron-transferring flavoprotein <=> Crotonoyl-CoA + Reduced electron-transferring flavoprotein + CO2 (R02488, EC 1.3.8.6). Catalysed by glutaryl-CoA dehydrogenase: I8T81_15495.
  Indole <=> L-Tryptophan. L-Serine + Indole <=> L-Tryptophan + H2O (R00674, EC 4.2.1.20). Catalysed by tryptophan synthase alpha chain: I8T81_03160; tryptophan synthase beta chain: trpB.
  Shikimate <=> 3-Dehydroshikimate. Shikimate + PQQ <=> 3-Dehydroshikimate + PQQH2 (R02415, EC 1.1.5.8). Catalysed by quinate dehydrogenase (quinone): I8T81_08350.
  Urea <=> Urea-1-carboxylate. ATP + Urea + HCO3- <=> ADP + Orthophosphate + Urea-1-carboxylate (R00774, EC 6.3.4.6). Catalysed by urea/guanidine carboxylase: uca (I8T81_12285).
  Urea-1-carboxylate <=> CO2. Urea-1-carboxylate + H2O <=> 2 CO2 + 2 Ammonia (R00005, EC 3.5.1.54). Catalysed by allophanate hydrolase: atzF (I8T81_12260).
  Propanoyl-CoA <=> (S)-Methylmalonyl-CoA. ATP + Propanoyl-CoA + HCO3- <=> ADP + Orthophosphate + (S)-Methylmalonyl-CoA (R01859, EC 6.4.1.3). Catalysed by acetyl-CoA/propionyl-CoA/long-chain acyl-CoA carboxylase, biotin carboxylase, biotin carboxyl carrier protein: I8T81_12350.
  Prephenate <=> 3-(4-Hydroxyphenyl)pyruvate. Prephenate + NAD+ <=> 3-(4-Hydroxyphenyl)pyruvate + CO2 + NADH + H+ (R01728, EC 1.3.1.12). Catalysed by cyclohexadieny/prephenate dehydrogenase / 3-phosphoshikimate 1-carboxyvinyltransferase: I8T81_06170.
  Isocitrate <=> Oxalosuccinate. Isocitrate + NADP+ <=> Oxalosuccinate + NADPH + H+ (R01899, EC 1.1.1.42). Catalysed by isocitrate dehydrogenase: I8T81_05175, icd (I8T81_05185).
  Oxalosuccinate <=> 2-Oxoglutarate. Oxalosuccinate <=> 2-Oxoglutarate + CO2 (R00268, EC 1.1.1.42). Catalysed by isocitrate dehydrogenase: I8T81_05175, icd.
  (S)-Malate <=> Oxaloacetate. (S)-Malate + Quinone <=> Oxaloacetate + Hydroquinone (R00361, EC 1.1.5.4). Catalysed by malate dehydrogenase (quinone): mqo (I8T81_14385).
  (S)-Malate <=> Fumarate. (S)-Malate <=> Fumarate + H2O (R01082, EC 4.2.1.2). Catalysed by fumarate hydratase, class I: I8T81_16315; fumarate hydratase, class II: fumC (I8T81_07770).
  D-Glucose 1-phosphate <=> alpha-D-Glucose 6-phosphate (R00959, EC 5.4.2.2). Catalysed by phosphomannomutase / phosphoglucomutase: I8T81_14600.
  alpha-D-Glucose 6-phosphate <=> beta-D-Glucose 6-phosphate (R02739, EC 5.3.1.9). Catalysed by glucose-6-phosphate isomerase: pgi (I8T81_18405).
  D-Glucono-1,5-lactone 6-phosphate <=> 6-Phospho-D-gluconate. D-Glucono-1,5-lactone 6-phosphate + H2O <=> 6-Phospho-D-gluconate (R02035, EC 3.1.1.31). Catalysed by 6-phosphogluconolactonase: I8T81_07085.
  alpha-D-Glucose 6-phosphate <=> beta-D-Fructose 6-phosphate (R02740, EC 5.3.1.9). Catalysed by glucose-6-phosphate isomerase: pgi.
  alpha-D-Glucose 6-phosphate <=> D-Fructose 6-phosphate (R13199, EC 5.3.1.9). Catalysed by glucose-6-phosphate isomerase: pgi.
  D-Glucose 1-phosphate <=> D-Glucose 6-phosphate (R08639, EC 5.4.2.2). Catalysed by phosphomannomutase / phosphoglucomutase: I8T81_14600.
  D-Gluconic acid <=> 6-Phospho-D-gluconate. ATP + D-Gluconic acid <=> ADP + 6-Phospho-D-gluconate (R01737, EC 2.7.1.12). Catalysed by gluconokinase: I8T81_16285.
  D-Glucose <=> D-Glucono-1,5-lactone. D-Glucose + Ubiquinone <=> D-Glucono-1,5-lactone + Ubiquinol (R06620, EC 1.1.5.2). Catalysed by quinoprotein glucose dehydrogenase: I8T81_03260, I8T81_07960.
  D-Glucose 6-phosphate <=> D-Fructose 6-phosphate (R00771, EC 5.3.1.9). Catalysed by glucose-6-phosphate isomerase: pgi.
  1D-myo-Inositol 3-phosphate <=> myo-Inositol. 1D-myo-Inositol 3-phosphate + H2O <=> myo-Inositol + Orthophosphate (R01187, EC 3.1.3.25). Catalysed by myo-inositol-1(or 4)-monophosphatase: I8T81_02115.
  L-Homoserine <=> O-Succinyl-L-homoserine. Succinyl-CoA + L-Homoserine <=> CoA + O-Succinyl-L-homoserine (R01777, EC 2.3.1.46). Catalysed by homoserine O-acetyltransferase/O-succinyltransferase: I8T81_16360.
  Succinate <=> Succinyl-CoA. ATP + Succinate + CoA <=> ADP + Orthophosphate + Succinyl-CoA (R00405, EC 6.2.1.5). Catalysed by succinyl-CoA synthetase alpha subunit: sucD (I8T81_04060); succinyl-CoA synthetase beta subunit: sucC (I8T81_04055).
  Succinate <=> Fumarate. Quinone + Succinate <=> Hydroquinone + Fumarate (R02164, EC 1.3.5.1). Catalysed by succinate dehydrogenase flavoprotein subunit: I8T81_04020; succinate dehydrogenase iron-sulfur subunit: I8T81_04025; succinate dehydrogenase cytochrome b subunit: sdhC (I8T81_04010); succinate dehydrogenase membrane anchor subunit: sdhD (I8T81_04015).
  Succinate <=> Succinyl-CoA. Succinyl-CoA + Acetate <=> Acetyl-CoA + Succinate (R10343, EC 2.8.3.18). Catalysed by succinyl-CoA:acetate CoA-transferase: I8T81_01460.
  L-Threonine <=> 2-Oxobutanoate. L-Threonine <=> 2-Oxobutanoate + Ammonia (R00996, EC 4.3.1.19). Catalysed by threonine dehydratase: I8T81_03570, ilvA.
  beta-Citronellol <=> (R)-(+)-Citronellal. beta-Citronellol + NAD+ <=> (R)-(+)-Citronellal + NADH + H+ (R10125, EC 1.1.1.-). Catalysed by citronellol/citronellal dehydrogenase: I8T81_02640.
  Fe-coproporphyrin III <=> Coproporphyrin III. Fe-coproporphyrin III + 2 H+ <=> Coproporphyrin III + Fe2+ (R11329, EC 4.99.1.9). Catalysed by protoporphyrin/coproporphyrin ferrochelatase: hemH.
  Aminofructose 6-phosphate <=> Iminoerythrose 4-phosphate. Aminofructose 6-phosphate + D-Ribose 5-phosphate <=> Iminoerythrose 4-phosphate + Sedoheptulose 7-phosphate (R06590, EC 2.2.1.1). Catalysed by transketolase: tkt.
  Cadaverine <=> 5-Aminopentanal. Cadaverine + H2O + Oxygen <=> 5-Aminopentanal + Ammonia + Hydrogen peroxide (R06740, EC 1.4.3.21). Catalysed by primary-amine oxidase: tynA.
  AMP <=> ADP. ATP + AMP <=> 2 ADP (R00127, EC 2.7.4.3). Catalysed by adenylate kinase: adk (I8T81_13900).
  IMP <=> 1-(5'-Phosphoribosyl)-5-formamido-4-imidazolecarboxamide. IMP + H2O <=> 1-(5'-Phosphoribosyl)-5-formamido-4-imidazolecarboxamide (R01127, EC 3.5.4.10). Catalysed by phosphoribosylaminoimidazolecarboxamide formyltransferase / IMP cyclohydrolase: purH (I8T81_06805).
  IMP <=> Xanthosine 5'-phosphate. IMP + NAD+ + H2O <=> Xanthosine 5'-phosphate + NADH + H+ (R01130, EC 1.1.1.205). Catalysed by IMP dehydrogenase: guaB (I8T81_00910).
  Xanthosine 5'-phosphate <=> Xanthine. Xanthosine 5'-phosphate + Diphosphate <=> Xanthine + 5-Phospho-alpha-D-ribose 1-diphosphate (R02142, EC 2.4.2.22, 2.4.2.8). Catalysed by hypoxanthine phosphoribosyltransferase: hpt (I8T81_18810); xanthine phosphoribosyltransferase: I8T81_02495.
  Xanthosine 5'-phosphate <=> Xanthosine. Xanthosine 5'-phosphate + H2O <=> Xanthosine + Orthophosphate (R02719, EC 3.1.3.5). Catalysed by 5'-nucleotidase: I8T81_09825; 5'/3'-nucleotidase: surE (I8T81_05415).
  Xanthosine <=> Xanthine. Xanthosine + Orthophosphate <=> Xanthine + alpha-D-Ribose 1-phosphate (R02297, EC 2.4.2.1). Catalysed by purine/pyrimidine-nucleoside phosphorylase: I8T81_12565, I8T81_17140.
  L-Asparagine <=> L-Aspartate. L-Asparagine + H2O <=> L-Aspartate + Ammonia (R00485, EC 3.5.1.1, 3.5.1.38). Catalysed by L-asparaginase: I8T81_16600; glutamin-(asparagin-)ase: I8T81_11255.
  Sulfate <=> Adenylyl sulfate. ATP + Sulfate <=> Diphosphate + Adenylyl sulfate (R00529, EC 2.7.7.4). Catalysed by sulfate adenylyltransferase subunit 1: cysN (I8T81_14010); sulfate adenylyltransferase subunit 2: cysD (I8T81_14015).
  Ethanol <=> Acetaldehyde. Ethanol + NADP+ <=> Acetaldehyde + NADPH + H+ (R00746, EC 1.1.1.2). Catalysed by alcohol/geraniol dehydrogenase (NADP+): I8T81_00230.
  Ethanol <=> Acetaldehyde. Ethanol + NAD+ <=> Acetaldehyde + NADH + H+ (R00754, EC 1.1.1.1). Catalysed by alcohol dehydrogenase: I8T81_03960, I8T81_07540, I8T81_08585, I8T81_09270; S-(hydroxymethyl)glutathione dehydrogenase / alcohol dehydrogenase: I8T81_09725; alcohol dehydrogenase: I8T81_07240.
  5-Phosphoribosylamine <=> 5-Phospho-alpha-D-ribose 1-diphosphate. 5-Phosphoribosylamine + Diphosphate + L-Glutamate <=> L-Glutamine + 5-Phospho-alpha-D-ribose 1-diphosphate + H2O (R01072, EC 2.4.2.14). Catalysed by amidophosphoribosyltransferase: purF (I8T81_06310).
  L-Leucine <=> 4-Methyl-2-oxopentanoate. L-Leucine + 2-Oxoglutarate <=> 4-Methyl-2-oxopentanoate + L-Glutamate (R01090, EC 2.6.1.42). Catalysed by branched-chain amino acid aminotransferase: I8T81_02960.
  Butanoyl-CoA <=> Crotonoyl-CoA. Butanoyl-CoA + FAD <=> FADH2 + Crotonoyl-CoA (R01175, EC 1.3.8.1, 1.3.8.7). Catalysed by butyryl-CoA dehydrogenase: I8T81_18170; acyl-CoA dehydrogenase: I8T81_02615, I8T81_08655, I8T81_10435, I8T81_13405.
  alpha-D-Glucose <=> beta-D-Glucose (R01602, EC 5.1.3.3). Catalysed by aldose 1-epimerase: I8T81_14175.
  Apo-[acyl-carrier protein] <=> Acyl-carrier protein. CoA + Apo-[acyl-carrier protein] <=> Adenosine 3',5'-bisphosphate + Acyl-carrier protein (R01625, EC 2.7.8.7). Catalysed by enterobactin synthetase component D / holo-[acyl-carrier protein] synthase: I8T81_09335, I8T81_09885.
  (S)-3-Hydroxybutanoyl-CoA <=> Acetoacetyl-CoA. (S)-3-Hydroxybutanoyl-CoA + NAD+ <=> Acetoacetyl-CoA + NADH + H+ (R01975, EC 1.1.1.35). Catalysed by 3-hydroxyacyl-CoA dehydrogenase / enoyl-CoA hydratase / 3-hydroxybutyryl-CoA epimerase: I8T81_03235; 3-hydroxyacyl-CoA dehydrogenase / enoyl-CoA hydratase / 3-hydroxybutyryl-CoA epimerase / enoyl-CoA isomerase: fadB (I8T81_17215).
  N-Acetylornithine <=> N-Acetyl-L-glutamate 5-semialdehyde. N-Acetylornithine + 2-Oxoglutarate <=> N-Acetyl-L-glutamate 5-semialdehyde + L-Glutamate (R02283, EC 2.6.1.11). Catalysed by acetylornithine/N-succinyldiaminopimelate aminotransferase: I8T81_08050.
  Long-chain aldehyde <=> Long-chain acyl-CoA. Long-chain aldehyde + CoA + NADP+ <=> Long-chain acyl-CoA + NADPH + H+ (R02620, EC 1.2.1.-). Catalysed by fatty acyl-CoA reductase: I8T81_01495.
  Long-chain alcohol <=> Wax ester. Long-chain acyl-CoA + Long-chain alcohol <=> CoA + Wax ester (R13459, EC 2.3.1.75). Catalysed by wax synthase / diacylglycerol O-acyltransferase: I8T81_03650.
  (R,R)-Butane-2,3-diol <=> (R)-Acetoin. (R,R)-Butane-2,3-diol + NAD+ <=> (R)-Acetoin + NADH + H+ (R02946, EC 1.1.1.4). Catalysed by (R,R)-butanediol dehydrogenase / meso-butanediol dehydrogenase / diacetyl reductase: I8T81_10140; meso-butanediol dehydrogenase / (S,S)-butanediol dehydrogenase / diacetyl reductase: I8T81_10145.
  (S)-3-Hydroxybutanoyl-CoA <=> Crotonoyl-CoA. (S)-3-Hydroxybutanoyl-CoA <=> Crotonoyl-CoA + H2O (R03026, EC 4.2.1.17). Catalysed by enoyl-CoA hydratase: I8T81_11765, I8T81_12050, I8T81_18165; 3-hydroxyacyl-CoA dehydrogenase / enoyl-CoA hydratase / 3-hydroxybutyryl-CoA epimerase: I8T81_03235; 3-hydroxyacyl-CoA dehydrogenase / enoyl-CoA hydratase / 3-hydroxybutyryl-CoA epimerase / enoyl-CoA isomerase: fadB.
  (S)-2-Methylbutanoyl-CoA <=> 2-Methylbut-2-enoyl-CoA. (S)-2-Methylbutanoyl-CoA + Acceptor <=> 2-Methylbut-2-enoyl-CoA + Reduced acceptor (R03172, EC 1.3.8.1, 1.3.8.7). Catalysed by butyryl-CoA dehydrogenase: I8T81_18170; acyl-CoA dehydrogenase: I8T81_02615, I8T81_08655, I8T81_10435, I8T81_13405.
  (S,S)-Butane-2,3-diol <=> (S)-Acetoin. (S,S)-Butane-2,3-diol + NAD+ <=> (S)-Acetoin + NADH + H+ (R03707, EC 1.1.1.76). Catalysed by meso-butanediol dehydrogenase / (S,S)-butanediol dehydrogenase / diacetyl reductase: I8T81_10145.
  5-Phosphoribosylamine <=> 5'-Phosphoribosylglycinamide. ATP + 5-Phosphoribosylamine + Glycine <=> ADP + Orthophosphate + 5'-Phosphoribosylglycinamide (R04144, EC 6.3.4.13). Catalysed by phosphoribosylamine---glycine ligase: purD (I8T81_06800).
  5'-Phosphoribosylglycinamide <=> 5'-Phosphoribosyl-N-formylglycinamide. 10-Formyltetrahydrofolate + 5'-Phosphoribosylglycinamide <=> Tetrahydrofolate + 5'-Phosphoribosyl-N-formylglycinamide (R04325, EC 2.1.2.2). Catalysed by phosphoribosylglycinamide formyltransferase 1: I8T81_04685.
  5'-Phosphoribosyl-N-formylglycinamide <=> 2-(Formamido)-N1-(5'-phosphoribosyl)acetamidine. ATP + 5'-Phosphoribosyl-N-formylglycinamide + L-Glutamine + H2O <=> ADP + Orthophosphate + 2-(Formamido)-N1-(5'-phosphoribosyl)acetamidine + L-Glutamate (R04463, EC 6.3.5.3). Catalysed by phosphoribosylformylglycinamidine synthase: purL (I8T81_04800).
  2-(Formamido)-N1-(5'-phosphoribosyl)acetamidine <=> Aminoimidazole ribotide. ATP + 2-(Formamido)-N1-(5'-phosphoribosyl)acetamidine <=> ADP + Orthophosphate + Aminoimidazole ribotide (R04208, EC 6.3.3.1). Catalysed by phosphoribosylformylglycinamidine cyclo-ligase: purM (I8T81_04690).
  Aminoimidazole ribotide <=> 5-Carboxyamino-1-(5-phospho-D-ribosyl)imidazole. ATP + Aminoimidazole ribotide + HCO3- <=> ADP + Orthophosphate + 5-Carboxyamino-1-(5-phospho-D-ribosyl)imidazole (R07404, EC 6.3.4.18). Catalysed by 5-(carboxyamino)imidazole ribonucleotide synthase: I8T81_18760.
  5-Carboxyamino-1-(5-phospho-D-ribosyl)imidazole <=> 1-(5-Phospho-D-ribosyl)-5-amino-4-imidazolecarboxylate (R07405, EC 5.4.99.18). Catalysed by 5-(carboxyamino)imidazole ribonucleotide mutase: purE (I8T81_18765).
  1-(5-Phospho-D-ribosyl)-5-amino-4-imidazolecarboxylate <=> 1-(5'-Phosphoribosyl)-5-amino-4-(N-succinocarboxamide)-imidazole. ATP + 1-(5-Phospho-D-ribosyl)-5-amino-4-imidazolecarboxylate + L-Aspartate <=> ADP + Orthophosphate + 1-(5'-Phosphoribosyl)-5-amino-4-(N-succinocarboxamide)-imidazole (R04591, EC 6.3.2.6). Catalysed by phosphoribosylaminoimidazole-succinocarboxamide synthase: purC (I8T81_00295).
  1-(5'-Phosphoribosyl)-5-amino-4-(N-succinocarboxamide)-imidazole <=> 1-(5'-Phosphoribosyl)-5-amino-4-imidazolecarboxamide. 1-(5'-Phosphoribosyl)-5-amino-4-(N-succinocarboxamide)-imidazole <=> Fumarate + 1-(5'-Phosphoribosyl)-5-amino-4-imidazolecarboxamide (R04559, EC 4.3.2.2). Catalysed by adenylosuccinate lyase: purB (I8T81_05375).
  1-(5'-Phosphoribosyl)-5-amino-4-imidazolecarboxamide <=> 1-(5'-Phosphoribosyl)-5-formamido-4-imidazolecarboxamide. 10-Formyltetrahydrofolate + 1-(5'-Phosphoribosyl)-5-amino-4-imidazolecarboxamide <=> Tetrahydrofolate + 1-(5'-Phosphoribosyl)-5-formamido-4-imidazolecarboxamide (R04560, EC 2.1.2.3). Catalysed by phosphoribosylaminoimidazolecarboxamide formyltransferase / IMP cyclohydrolase: purH.
  5'-Phosphoribosylglycinamide <=> 5'-Phosphoribosyl-N-formylglycinamide. Formate + ATP + 5'-Phosphoribosylglycinamide <=> ADP + Orthophosphate + 5'-Phosphoribosyl-N-formylglycinamide (R06974, EC 6.3.1.21). Catalysed by phosphoribosylglycinamide formyltransferase 2: purT (I8T81_11210).
  (2S,3S)-3-Hydroxy-2-methylbutanoyl-CoA <=> 2-Methylacetoacetyl-CoA. (2S,3S)-3-Hydroxy-2-methylbutanoyl-CoA + NAD+ <=> 2-Methylacetoacetyl-CoA + NADH + H+ (R04203, EC 1.1.1.35). Catalysed by 3-hydroxyacyl-CoA dehydrogenase / enoyl-CoA hydratase / 3-hydroxybutyryl-CoA epimerase: I8T81_03235; 3-hydroxyacyl-CoA dehydrogenase / enoyl-CoA hydratase / 3-hydroxybutyryl-CoA epimerase / enoyl-CoA isomerase: fadB.
  (2S,3S)-3-Hydroxy-2-methylbutanoyl-CoA <=> 2-Methylbut-2-enoyl-CoA. (2S,3S)-3-Hydroxy-2-methylbutanoyl-CoA <=> 2-Methylbut-2-enoyl-CoA + H2O (R04204, EC 4.2.1.17). Catalysed by enoyl-CoA hydratase: I8T81_11765, I8T81_12050, I8T81_18165; 3-hydroxyacyl-CoA dehydrogenase / enoyl-CoA hydratase / 3-hydroxybutyryl-CoA epimerase: I8T81_03235; 3-hydroxyacyl-CoA dehydrogenase / enoyl-CoA hydratase / 3-hydroxybutyryl-CoA epimerase / enoyl-CoA isomerase: fadB.
  2-Octaprenyl-6-methoxy-1,4-benzoquinone <=> 2-Octaprenyl-3-methyl-6-methoxy-1,4-benzoquinone. 2-Octaprenyl-6-methoxy-1,4-benzoquinone + S-Adenosyl-L-methionine <=> 2-Octaprenyl-3-methyl-6-methoxy-1,4-benzoquinone + S-Adenosyl-L-homocysteine (R04990). Catalysed by demethylmenaquinone methyltransferase / 2-methoxy-6-polyprenyl-1,4-benzoquinol methylase: ubiE.
  2-Octaprenyl-3-methyl-5-hydroxy-6-methoxy-1,4-benzoquinone <=> Ubiquinone-8. 2-Octaprenyl-3-methyl-5-hydroxy-6-methoxy-1,4-benzoquinone + S-Adenosyl-L-methionine <=> Ubiquinone-8 + S-Adenosyl-L-homocysteine (R05614, EC 2.1.1.64). Catalysed by 2-polyprenyl-6-hydroxyphenyl methylase / 3-demethylubiquinone-9 3-methyltransferase: ubiG.
  dTDP-6-deoxy-beta-L-talose <=> dTDP-L-rhamnose (R10279, EC 5.1.3.25). Catalysed by dTDP-L-rhamnose 4-epimerase: I8T81_18430.
  meso-2,3-Butanediol <=> (S)-Acetoin. meso-2,3-Butanediol + NAD+ <=> (S)-Acetoin + NADH + H+ (R10504, EC 1.1.1.-). Catalysed by (R,R)-butanediol dehydrogenase / meso-butanediol dehydrogenase / diacetyl reductase: I8T81_10140.
  meso-2,3-Butanediol <=> (R)-Acetoin. meso-2,3-Butanediol + NAD+ <=> (R)-Acetoin + NADH + H+ (R10505, EC 1.1.1.-). Catalysed by meso-butanediol dehydrogenase / (S,S)-butanediol dehydrogenase / diacetyl reductase: I8T81_10145.
  Very-long-chain acyl-CoA <=> Very-long-chain alpha-carboxyacyl-CoA. ATP + Very-long-chain acyl-CoA + HCO3- <=> ADP + Orthophosphate + Very-long-chain alpha-carboxyacyl-CoA (R13256, EC 6.4.1.-). Catalysed by acetyl-CoA/propionyl-CoA/long-chain acyl-CoA carboxylase, biotin carboxylase, biotin carboxyl carrier protein: I8T81_12350.
  UDP-glucose <=> D-Glucose 1-phosphate. UTP + D-Glucose 1-phosphate <=> Diphosphate + UDP-glucose (R00289, EC 2.7.7.9). Catalysed by UTP--glucose-1-phosphate uridylyltransferase: galU (I8T81_18415).
  UDP-glucose <=> alpha,alpha'-Trehalose 6-phosphate. UDP-glucose + alpha-D-Glucose 6-phosphate <=> UDP + alpha,alpha'-Trehalose 6-phosphate (R02737, EC 2.4.1.15). Catalysed by trehalose 6-phosphate synthase: I8T81_15005.
  alpha,alpha'-Trehalose 6-phosphate <=> alpha,alpha-Trehalose. alpha,alpha'-Trehalose 6-phosphate + H2O <=> alpha,alpha-Trehalose + Orthophosphate (R02778, EC 3.1.3.12). Catalysed by trehalose 6-phosphate phosphatase: otsB (I8T81_15000).
  Enzyme N6-(dihydrolipoyl)lysine + NAD+ <=> Enzyme N6-(lipoyl)lysine + NADH + H+ (R07618, EC 1.8.1.4). Catalysed by dihydrolipoyl dehydrogenase: I8T81_02800, lpdA.

## Modules complete in this genome
  Valine/isoleucine biosynthesis, pyruvate => valine / 2-oxobutanoate => isoleucine (M00019)
  Cysteine biosynthesis, serine => cysteine (M00021)
  Shikimate pathway, phosphoenolpyruvate + erythrose-4P => chorismate (M00022)
  Tryptophan biosynthesis, chorismate => tryptophan (M00023)
  Phenylalanine biosynthesis, chorismate => phenylpyruvate => phenylalanine (M00024)
  Histidine biosynthesis, PRPP => histidine (M00026)
  Tyrosine biosynthesis, chorismate => arogenate => tyrosine (M00040)
  Glyoxylate cycle (M00012)
  Threonine biosynthesis, aspartate => homoserine => threonine (M00018)
  Heme biosynthesis, plants and bacteria, glutamate => heme (M00121)
  Leucine biosynthesis, 2-oxoisovalerate => 2-oxoisocaproate (M00432)
  Siroheme biosynthesis, glutamyl-tRNA => siroheme (M00846)
  dTDP-L-Rha biosynthesis, Glc-1P => dTDP-L-Rha (M00793)

## Related pathways
  Glycolysis / Gluconeogenesis; Citrate cycle (TCA cycle); Pentose phosphate pathway; Ubiquinone and other terpenoid-quinone biosynthesis; Arginine biosynthesis; Purine metabolism; Alanine, aspartate and glutamate metabolism; Glycine, serine and threonine metabolism; Monobactam biosynthesis; Cysteine and methionine metabolism; Valine, leucine and isoleucine degradation; Valine, leucine and isoleucine biosynthesis; Lysine biosynthesis; Carbapenem biosynthesis; Histidine metabolism; Tryptophan metabolism; Phenylalanine, tyrosine and tryptophan biosynthesis; Novobiocin biosynthesis; Phosphonate and phosphinate metabolism; Cyanoamino acid metabolism; Starch and sucrose metabolism; Streptomycin biosynthesis; Polyketide sugar unit biosynthesis; Acarbose and validamycin biosynthesis; Glycerophospholipid metabolism; alpha-Linolenic acid metabolism; Glyoxylate and dicarboxylate metabolism; Butanoate metabolism; Riboflavin metabolism; Pantothenate and CoA biosynthesis; Porphyrin metabolism; Terpenoid backbone biosynthesis; Biosynthesis of various alkaloids; Biosynthesis of various other secondary metabolites; Biosynthesis of various antibiotics; Biosynthesis of various plant secondary metabolites; Biosynthesis of siderophore group nonribosomal peptides
